One subsystem of Path2Models BMID000000142387, a genome-scale metabolic model of Spirochaeta africana (strain ATCC 700263 / DSM 8902 / Z-7692): 2 reactions and 2 genes.
The model assigns no subsystems; reactions are grouped by the KEGG pathway of their KEGG reaction, so a group may be only a fragment of its pathway. Arrows are two-way because the pipeline did not curate directions.

1. D-alanine:D-alanine ligase (ADP-forming), EC 6.3.2.4
   H(+) + D-alanyl-D-alanine + ADP + phosphate ⇌ 2 D-alanine zwitterion + ATP  (intracellular)
   Genes: Spiaf_1716

2. alanine racemase, EC 5.1.1.1
   D-alanine zwitterion ⇌ L-alanine zwitterion  (intracellular)
   Genes: Spiaf_2746

Genes: Spiaf_1716, Spiaf_2746

Subsystem: D-Alanine metabolism